Organism: Morganella morganii
Category: Metabolite Pathway / Metabolic
Propagated by homology from SMP0653518

Description
The metabolism of 1-Acyl-sn-glycero-3-phosphoethanolamine compounds represents a tightly coordinated sequence of biosynthetic and degradative processes that connect lipid metabolism with central carbon pathways such as glycolysis. The pathway typically begins with the formation of glycerol 3-phosphate, generated through the NADPH-dependent reduction of dihydroxyacetone phosphate (DHAP) by glycerol-3-phosphate dehydrogenase, linking the lipid pathway to glycolytic intermediates. This glycerol 3-phosphate then serves as a foundational scaffold for phospholipid biosynthesis. In the first acylation step, glycerol-3-phosphate acyltransferase transfers an acyl group from a corresponding acyl-CoA (such as lauroyl-, myristoyl-, or palmitoyl-CoA) to the sn-1 position, producing a lysophosphatidic acid (LysoPA) species. A second acyl chain, typically unsaturated, is added at the sn-2 position by 1-acylglycerol-3-phosphate O-acyltransferase, forming a fully acylated phosphatidic acid (PA). This PA is then activated by CDP-diglyceride synthetase using cytidine triphosphate (CTP) to yield CDP-diacylglycerol (CDP-DG), a key intermediate in the biosynthesis of phospholipids. Through the action of phosphatidylserine synthase, L-serine is incorporated to form phosphatidylserine (PS), which is subsequently decarboxylated by phosphatidylserine decarboxylase to produce phosphatidylethanolamine (PE). This PE can then undergo N-acylation of its ethanolamine headgroup, catalyzed by phospholipase A1, which transfers an additional acyl group (often saturated) from an acyl-CoA to form 1-Acyl-sn-glycero-3-phosphoethanolamine (N-acyl-PE). At this point, the N-acyl-PE molecule may function as a membrane-associated signaling or structural lipid. However, it can also be routed back into central metabolism. Glycerophosphoryl diester phosphodiesterase hydrolyzes the compound to yield 1-acyl-sn-glycerol 3-phosphate, ethanolamine, and a proton. The liberated ethanolamine is further catabolized by ethanolamine ammonia-lyase, which converts it into acetaldehyde and ammonia. Acetaldehyde is then oxidized by acetaldehyde dehydrogenase in the presence of NAD⁺ and Coenzyme A to form acetyl-CoA, a core metabolic intermediate that feeds directly into the TCA cycle or glycolysis via the acetyl-CoA.

Pathway: 2-Acyl-sn-glycero-3-phosphoethanolamine (N-C16:0) metabolism (SMP0698695)